One subsystem of 1496.6009.PATRIC.KEGGprot.bhi (csbl/cdifficile_diet_interactions), a genome-scale metabolic model of an organism or community that the file does not name: 3 reactions and 2 genes.
The model file names no subsystems; reactions are grouped by the subsystem or pathway that their identifiers have in BiGG, VMH, KEGG or MetaCyc, so a group may be only a fragment of its pathway.
Identifiers like pfu:PF0075 are KEGG genes, often of other species, which seem to stand in for this genome's matching genes.

reaction | equation | compartment | EC | gene rule | PMID
2-phenyl-1,3-propanediol monocarbamate:NAD+ oxidoreductase | 2-Phenyl-1,3-propanediol monocarbamate + NAD <-> 3-Carbamoyl-2-phenylpropionaldehyde + NADH + H+ | cytosol | 1.1.1.1 | pfu:PF0075 or toc:Toce_0214 | -
4-hydroxy-5-phenyltetrahydro-1,3-oxazin-2-one:NAD+ oxidoreductase | 4-Hydroxy-5-phenyltetrahydro-1,3-oxazin-2-one + NAD -> 5-Phenyl-1,3-oxazinane-2,4-dione + NADH + H+ | cytosol | 1.1.1.1 | pfu:PF0075 or toc:Toce_0214 | -
alcophosphamide:NAD+ oxidoreductase | Aldophosphamide + NADH + H+ <-> Alcophosphamide + NAD | cytosol | 1.1.1.1 | pfu:PF0075 or toc:Toce_0214 | -

Subsystem: Drug metabolism - cytochrome P450